A KEGG organism pathway
Organism: Rhizobium favelukesii (Prokaryotes > Bacteria > Alphaproteobacteria > Rhizobium) (part 9 of 9)
Genes are placed on KEGG's reference pathway by orthology. The organism may not use every step.

Further reactions:
* Mannitol <=> D-Mannitol 1-phosphate. D-Mannitol 1-phosphate + H2O <=> Mannitol + Orthophosphate (R02167, EC 3.1.3.22). Catalysed by mannitol-1-/sugar-/sorbitol-6-phosphatase: LPU83_1482.
* Nicotinamide-beta-riboside <=> Nicotinamide. Nicotinamide-beta-riboside + Orthophosphate <=> Nicotinamide + alpha-D-Ribose 1-phosphate (R02294, EC 2.4.2.1). Catalysed by purine-nucleoside phosphorylase: deoD.
* Nicotinamide-beta-riboside <=> Nicotinamide D-ribonucleotide. Nicotinamide D-ribonucleotide + H2O <=> Nicotinamide-beta-riboside + Orthophosphate (R02323, EC 3.1.3.5). Catalysed by 5'/3'-nucleotidase: surE; 5'-nucleotidase / UDP-sugar diphosphatase: LPU83_3544.
* Nicotinamide D-ribonucleotide <=> NAD+. NAD+ + H2O <=> AMP + Nicotinamide D-ribonucleotide (R00103, EC 3.6.1.22, 3.6.1.9). Catalysed by NAD+ diphosphatase: LPU83_0119; nucleoside triphosphate diphosphatase: mazG.
* Nicotinamide D-ribonucleotide <=> NAD+. ATP + Nicotinamide D-ribonucleotide <=> Diphosphate + NAD+ (R00137, EC 2.7.7.18). Catalysed by nicotinate-nucleotide adenylyltransferase: nadD.
* Nicotinamide D-ribonucleotide <=> Nicotinate D-ribonucleotide. Nicotinamide D-ribonucleotide + H2O <=> Nicotinate D-ribonucleotide + Ammonia (R02322, EC 3.5.1.42). Catalysed by nicotinamide-nucleotide amidase: cinA3 (LPU83_2547).
* L-Rhamnose <=> L-Rhamnulose (R02437, EC 5.3.1.14). Catalysed by L-rhamnose isomerase / sugar isomerase: LPU83_pLPU83d1552.
* Deoxycytidine <=> Deoxyuridine. Deoxycytidine + H2O <=> Deoxyuridine + Ammonia (R02485, EC 3.5.4.5). Catalysed by cytidine deaminase: cdd.
* Deoxyuridine <=> dUMP. ATP + Deoxyuridine <=> ADP + dUMP (R02099, EC 2.7.1.21). Catalysed by thymidine kinase: tdk.
* Deoxyuridine <=> dUMP. dUMP + H2O <=> Deoxyuridine + Orthophosphate (R02102, EC 3.1.3.5, 3.1.3.89). Catalysed by 5'/3'-nucleotidase: surE; 5'-nucleotidase: LPU83_1353; 5'-nucleotidase / UDP-sugar diphosphatase: LPU83_3544.
* Deoxyuridine <=> Uracil. Deoxyuridine + Orthophosphate <=> Uracil + 2-Deoxy-D-ribose 1-phosphate (R02484, EC 2.4.2.4, 2.4.2.1). Catalysed by thymidine phosphorylase: deoA; purine-nucleoside phosphorylase: deoD.
* (R)-Lactaldehyde <=> Methylglyoxal. (R)-Lactaldehyde + NAD+ <=> Methylglyoxal + NADH + H+ (R02527, EC 1.1.1.79). Catalysed by glyoxylate/hydroxypyruvate reductase: LPU83_0252, LPU83_pLPU83d0743.
* (R)-S-Lactoylglutathione <=> Methylglyoxal. (R)-S-Lactoylglutathione <=> Glutathione + Methylglyoxal (R02530, EC 4.4.1.5). Catalysed by lactoylglutathione lyase: lguL (LPU83_0558), gloA3 (LPU83_1941).
* beta-D-Fructose 6-phosphate <=> alpha-D-Glucose 6-phosphate. alpha-D-Glucose 6-phosphate <=> beta-D-Fructose 6-phosphate (R02740, EC 5.3.1.9). Catalysed by glucose-6-phosphate isomerase: pgi.
* 2-Deoxy-D-ribose 1-phosphate <=> 2-Deoxy-D-ribose 5-phosphate (R02749, EC 5.4.2.7). Catalysed by phosphopentomutase: deoB.
* 2-Deoxy-D-ribose 5-phosphate <=> D-Glyceraldehyde 3-phosphate. 2-Deoxy-D-ribose 5-phosphate <=> D-Glyceraldehyde 3-phosphate + Acetaldehyde (R01066, EC 4.1.2.4). Catalysed by deoxyribose-phosphate aldolase: deoC (LPU83_0232).
* 2-Deoxy-D-ribose 5-phosphate <=> Deoxyribose. 2-Deoxy-D-ribose 5-phosphate + ADP <=> Deoxyribose + ATP (R02750, EC 2.7.1.15). Catalysed by ribokinase: rbsK1.
* 3-Oxoacyl-[acyl-carrier protein] <=> (3R)-3-Hydroxyacyl-[acyl-carrier protein]. (3R)-3-Hydroxyacyl-[acyl-carrier protein] + NADP+ <=> 3-Oxoacyl-[acyl-carrier protein] + NADPH + H+ (R02767, EC 1.1.1.100). Catalysed by 3-oxoacyl-[acyl-carrier protein] reductase: LPU83_1278, fabG3, LPU83_1921, LPU83_3239, fabG9, LPU83_3896, LPU83_pLPU83c0438, LPU83_pLPU83d0103, LPU83_pLPU83d1155.
* (3R)-3-Hydroxyacyl-[acyl-carrier protein] <=> trans-2,3-Dehydroacyl-[acyl-carrier protein]. (3R)-3-Hydroxyacyl-[acyl-carrier protein] <=> trans-2,3-Dehydroacyl-[acyl-carrier protein] + H2O (R10208, EC 4.2.1.59). Catalysed by 3-hydroxyacyl-[acyl-carrier protein] dehydratase / trans-2-decenoyl-[acyl-carrier protein] isomerase: fabA; 3-hydroxyacyl-[acyl-carrier-protein] dehydratase: LPU83_2130, fabZ.
* UDP-N-acetylmuramoyl-L-alanine <=> UDP-N-acetylmuramoyl-L-alanyl-D-glutamate. ATP + UDP-N-acetylmuramoyl-L-alanine + D-Glutamate <=> ADP + Orthophosphate + UDP-N-acetylmuramoyl-L-alanyl-D-glutamate (R02783, EC 6.3.2.9). Catalysed by UDP-N-acetylmuramoylalanine--D-glutamate ligase: murD (LPU83_2736).
* UDP-N-acetylmuramoyl-L-alanyl-gamma-D-glutamyl-L-lysine <=> UDPMurNAc(oyl-L-Ala-D-gamma-Glu-L-Lys-D-Ala-D-Ala). ATP + UDP-N-acetylmuramoyl-L-alanyl-gamma-D-glutamyl-L-lysine + D-Alanyl-D-alanine <=> ADP + Orthophosphate + UDPMurNAc(oyl-L-Ala-D-gamma-Glu-L-Lys-D-Ala-D-Ala) (R04573, EC 6.3.2.10). Catalysed by UDP-N-acetylmuramoyl-tripeptide--D-alanyl-D-alanine ligase: murF.
* UDPMurNAc(oyl-L-Ala-D-gamma-Glu-L-Lys-D-Ala-D-Ala) <=> MurAc(oyl-L-Ala-D-gamma-Glu-L-Lys-D-Ala-D-Ala)-diphospho-undecaprenol. UDPMurNAc(oyl-L-Ala-D-gamma-Glu-L-Lys-D-Ala-D-Ala) + di-trans,poly-cis-Undecaprenyl phosphate <=> UMP + MurAc(oyl-L-Ala-D-gamma-Glu-L-Lys-D-Ala-D-Ala)-diphospho-undecaprenol (R05629, EC 2.7.8.13). Catalysed by phospho-N-acetylmuramoyl-pentapeptide-transferase: mraY.
* MurAc(oyl-L-Ala-D-gamma-Glu-L-Lys-D-Ala-D-Ala)-diphospho-undecaprenol <=> Undecaprenyl-diphospho-N-acetylmuramoyl-(N-acetylglucosamine)-L-alanyl-gamma-D-glutamyl-L-lysyl-D-alanyl-D-alanine. MurAc(oyl-L-Ala-D-gamma-Glu-L-Lys-D-Ala-D-Ala)-diphospho-undecaprenol + UDP-N-acetyl-alpha-D-glucosamine <=> Undecaprenyl-diphospho-N-acetylmuramoyl-(N-acetylglucosamine)-L-alanyl-gamma-D-glutamyl-L-lysyl-D-alanyl-D-alanine + UDP (R05662, EC 2.4.1.227). Catalysed by UDP-N-acetylglucosamine--N-acetylmuramyl-(pentapeptide) pyrophosphoryl-undecaprenol N-acetylglucosamine transferase: murG.
* XTP <=> Xanthosine 5'-phosphate. XTP + H2O <=> Xanthosine 5'-phosphate + Diphosphate (R02720, EC 3.6.1.66). Catalysed by XTP/dITP diphosphohydrolase: rdgB.
* 5-Hydroxyindoleacetaldehyde <=> Serotonin. Serotonin + H2O + Oxygen <=> 5-Hydroxyindoleacetaldehyde + Ammonia + Hydrogen peroxide (R02908, EC 1.4.3.4). Catalysed by monoamine oxidase: LPU83_pLPU83c0448.
* Pantetheine <=> Pantetheine 4'-phosphate. ATP + Pantetheine <=> ADP + Pantetheine 4'-phosphate (R02971, EC 2.7.1.33). Catalysed by type I pantothenate kinase: coaA.
* UDP-N-acetylmuramoyl-L-alanine <=> UDP-N-acetylmuramate. ATP + UDP-N-acetylmuramate + L-Alanine <=> ADP + Orthophosphate + UDP-N-acetylmuramoyl-L-alanine (R03193, EC 6.3.2.8). Catalysed by UDP-N-acetylmuramate--alanine ligase: murC (LPU83_2733).
* 4-Trimethylammoniobutanal <=> 4-Trimethylammoniobutanoate. 4-Trimethylammoniobutanal + NAD+ + H2O <=> 4-Trimethylammoniobutanoate + NADH + H+ (R03283, EC 1.2.1.3). Catalysed by aldehyde dehydrogenase (NAD+): LPU83_pLPU83c0179, LPU83_pLPU83d0719, LPU83_pLPU83d0736, LPU83_pLPU83d1679.
* 2-Carboxy-2,5-dihydro-5-oxofuran-2-acetate <=> 3-Carboxy-cis,cis-muconate (R03307, EC 5.5.1.2). Catalysed by 3-carboxy-cis,cis-muconate cycloisomerase: LPU83_pLPU83d0118.
* 3-Carboxy-cis,cis-muconate <=> 3,4-Dihydroxybenzoate. 3,4-Dihydroxybenzoate + Oxygen <=> 3-Carboxy-cis,cis-muconate (R01631, EC 1.13.11.3). Catalysed by protocatechuate 3,4-dioxygenase, alpha subunit: pcaG (LPU83_pLPU83d0117); protocatechuate 3,4-dioxygenase, beta subunit: pcaH (LPU83_pLPU83d0116).
* 2-Carboxy-2,5-dihydro-5-oxofuran-2-acetate <=> 2-Oxo-2,3-dihydrofuran-5-acetate. 2-Carboxy-2,5-dihydro-5-oxofuran-2-acetate <=> 2-Oxo-2,3-dihydrofuran-5-acetate + CO2 (R03470, EC 4.1.1.44). Catalysed by 4-carboxymuconolactone decarboxylase: LPU83_pLPU83c0276, LPU83_pLPU83c0311, LPU83_pLPU83d0115.
* 2',3'-Cyclic AMP <=> 3'-AMP. 2',3'-Cyclic AMP + H2O <=> 3'-AMP (R03537, EC 3.1.4.16). Catalysed by 2',3'-cyclic-nucleotide 2'-phosphodiesterase / 3'-nucleotidase: cpdB (LPU83_1826); 2',3'-cyclic-nucleotide 2'-phosphodiesterase: LPU83_3439.
* 3'-AMP <=> Adenosine. 3'-AMP + H2O <=> Adenosine + Orthophosphate (R01562, EC 3.1.3.6). Catalysed by 2',3'-cyclic-nucleotide 2'-phosphodiesterase / 3'-nucleotidase: cpdB; 5'/3'-nucleotidase: surE.
* 2',3'-Cyclic UMP <=> 3'-UMP. 2',3'-Cyclic UMP + H2O <=> 3'-UMP (R03538, EC 3.1.4.16). Catalysed by 2',3'-cyclic-nucleotide 2'-phosphodiesterase / 3'-nucleotidase: cpdB; 2',3'-cyclic-nucleotide 2'-phosphodiesterase: LPU83_3439.
* 3'-UMP <=> Uridine. 3'-UMP + H2O <=> Uridine + Orthophosphate (R01877, EC 3.1.3.6). Catalysed by 2',3'-cyclic-nucleotide 2'-phosphodiesterase / 3'-nucleotidase: cpdB; 5'/3'-nucleotidase: surE.
* Carbamate <=> Carbamoyl phosphate. ATP + Carbamate <=> ADP + Carbamoyl phosphate (R01395, EC 6.3.5.5). Catalysed by carbamoyl-phosphate synthase large subunit: carB; carbamoyl-phosphate synthase small subunit: carA.
* D-Allose 6-phosphate <=> D-Allulose 6-phosphate (R09030, EC 5.3.1.6). Catalysed by ribose 5-phosphate isomerase B: LPU83_3864.
* L-Selenocysteine <=> L-Alanine + Hydrogen selenide. L-Selenocysteine + Reduced acceptor <=> Hydrogen selenide + L-Alanine + Acceptor (R03599, EC 4.4.1.16). Catalysed by cysteine desulfurase / selenocysteine lyase: sufS (LPU83_2339).
* Hydrogen selenide <=> Selenophosphoric acid. ATP + Hydrogen selenide + H2O <=> AMP + Selenophosphoric acid + Orthophosphate (R03595, EC 2.7.9.3). Catalysed by selenide, water dikinase: selD (LPU83_pLPU83d0663).
* Selenophosphoric acid <=> L-Selenocysteinyl-tRNA(Sec). L-Seryl-tRNA(Sec) + Selenophosphoric acid <=> L-Selenocysteinyl-tRNA(Sec) + Orthophosphate (R08219, EC 2.9.1.1). Catalysed by L-seryl-tRNA(Ser) seleniumtransferase: selA (LPU83_pLPU83d0670).
* 2-Dehydro-3-deoxy-L-fuconate <=> L-Fuconate. L-Fuconate <=> 2-Dehydro-3-deoxy-L-fuconate + H2O (R03688, EC 4.2.1.68). Catalysed by L-fuconate dehydratase: LPU83_2066.
* Aminoacetone <=> Methylglyoxal. Aminoacetone + H2O + Oxygen <=> Methylglyoxal + Ammonia + Hydrogen peroxide (R02529, EC 1.4.3.4). Catalysed by monoamine oxidase: LPU83_pLPU83c0448.
* Phylloquinone <=> Phylloquinol. Phylloquinone + NADH + H+ <=> Phylloquinol + NAD+ (R03816, EC 1.6.5.2). Catalysed by NAD(P)H dehydrogenase (quinone): LPU83_3353; NAD(P)H dehydrogenase (quinone): wrbA; NAD(P)H dehydrogenase (quinone): LPU83_2659.
* Glutaminyl-tRNA <=> L-Glutamyl-tRNA(Gln). Glutaminyl-tRNA + L-Glutamate + Orthophosphate + ADP <=> L-Glutamyl-tRNA(Gln) + L-Glutamine + ATP + H2O (R03905, EC 6.3.5.7). Catalysed by aspartyl-tRNA(Asn)/glutamyl-tRNA(Gln) amidotransferase subunit A: gatA1 (LPU83_0206), gatA (LPU83_1758), LPU83_pLPU83d1560; aspartyl-tRNA(Asn)/glutamyl-tRNA(Gln) amidotransferase subunit B: gatB (LPU83_1765); aspartyl-tRNA(Asn)/glutamyl-tRNA(Gln) amidotransferase subunit C: gatC (LPU83_1757).
* 2',3'-Cyclic CMP <=> 3'-CMP. 2',3'-Cyclic CMP + H2O <=> 3'-CMP (R03929, EC 3.1.4.16). Catalysed by 2',3'-cyclic-nucleotide 2'-phosphodiesterase / 3'-nucleotidase: cpdB; 2',3'-cyclic-nucleotide 2'-phosphodiesterase: LPU83_3439.
* 3'-CMP <=> Cytidine. 3'-CMP + H2O <=> Cytidine + Orthophosphate (R02370, EC 3.1.3.6). Catalysed by 2',3'-cyclic-nucleotide 2'-phosphodiesterase / 3'-nucleotidase: cpdB; 5'/3'-nucleotidase: surE.
* 2-Hydroxyglutarate <=> 2-Hydroxyglutaryl-CoA. Acetyl-CoA + 2-Hydroxyglutarate <=> Acetate + 2-Hydroxyglutaryl-CoA (R04000, EC 2.8.3.12). Catalysed by glutaconate CoA-transferase, subunit A: catI (LPU83_pLPU83d0106); glutaconate CoA-transferase, subunit B: catJ (LPU83_pLPU83d0105).
* 3-Hydroxyisovaleryl-CoA <=> 3-Methylcrotonyl-CoA. 3-Hydroxyisovaleryl-CoA <=> 3-Methylcrotonyl-CoA + H2O (R04137, EC 4.2.1.17). Catalysed by enoyl-CoA hydratase: LPU83_0438; 3-hydroxyacyl-CoA dehydrogenase / enoyl-CoA hydratase / 3-hydroxybutyryl-CoA epimerase: fadJ.
* Globoside <=> alpha-D-Galactosyl-(1->4)-beta-D-galactosyl-(1->4)-beta-D-glucosyl-(1<->1)-ceramide. alpha-D-Galactosyl-(1->4)-beta-D-galactosyl-(1->4)-beta-D-glucosyl-(1<->1)-ceramide + N-Acetyl-D-galactosamine <=> Globoside + H2O (R04184, EC 3.2.1.52). Catalysed by hexosaminidase: LPU83_pLPU83d0035, LPU83_pLPU83d1834.
* alpha-D-Galactosyl-(1->4)-beta-D-galactosyl-(1->4)-beta-D-glucosyl-(1<->1)-ceramide <=> Lactosylceramide. alpha-D-Galactosyl-(1->4)-beta-D-galactosyl-(1->4)-beta-D-glucosyl-(1<->1)-ceramide + H2O <=> D-Galactose + Lactosylceramide (R03618, EC 3.2.1.22). Catalysed by alpha-galactosidase: melA1, melA3.
* (2S,3S)-3-Hydroxy-2-methylbutanoyl-CoA <=> 2-Methylacetoacetyl-CoA. (2S,3S)-3-Hydroxy-2-methylbutanoyl-CoA + NAD+ <=> 2-Methylacetoacetyl-CoA + NADH + H+ (R04203, EC 1.1.1.35). Catalysed by 3-hydroxyacyl-CoA dehydrogenase / enoyl-CoA hydratase / 3-hydroxybutyryl-CoA epimerase: fadJ.
* (2S,3S)-3-Hydroxy-2-methylbutanoyl-CoA <=> 2-Methylbut-2-enoyl-CoA. (2S,3S)-3-Hydroxy-2-methylbutanoyl-CoA <=> 2-Methylbut-2-enoyl-CoA + H2O (R04204, EC 4.2.1.17). Catalysed by enoyl-CoA hydratase: LPU83_0438; 3-hydroxyacyl-CoA dehydrogenase / enoyl-CoA hydratase / 3-hydroxybutyryl-CoA epimerase: fadJ.
* 2-Methylbut-2-enoyl-CoA <=> (S)-2-Methylbutanoyl-CoA. (S)-2-Methylbutanoyl-CoA + Acceptor <=> 2-Methylbut-2-enoyl-CoA + Reduced acceptor (R03172, EC 1.3.8.1, 1.3.8.7). Catalysed by butyryl-CoA dehydrogenase: mmgC; acyl-CoA dehydrogenase: acd2.
* trans-3-Hydroxy-L-proline <=> 1-Pyrroline-2-carboxylate. trans-3-Hydroxy-L-proline <=> 1-Pyrroline-2-carboxylate + H2O (R04374, EC 4.2.1.77). Catalysed by trans-L-3-hydroxyproline dehydratase: LPU83_0080.
* N-Acetyl-D-galactosaminyl-(N-acetylneuraminyl)-D-galactosyl-D-glucosylceramide <=> GM3. N-Acetyl-D-galactosaminyl-(N-acetylneuraminyl)-D-galactosyl-D-glucosylceramide + H2O <=> GM3 + N-Acetyl-D-galactosamine (R04586, EC 3.2.1.52). Catalysed by hexosaminidase: LPU83_pLPU83d0035, LPU83_pLPU83d1834.
* Phenylpropanoate <=> cis-3-(Carboxy-ethyl)-3,5-cyclo-hexadiene-1,2-diol. Phenylpropanoate + Oxygen + NADH + H+ <=> cis-3-(Carboxy-ethyl)-3,5-cyclo-hexadiene-1,2-diol + NAD+ (R06782, EC 1.14.12.19). Catalysed by 3-phenylpropionate/trans-cinnamate dioxygenase ferredoxin reductase component: LPU83_1320, mocF1, mocF3; 3-phenylpropionate/trans-cinnamate dioxygenase ferredoxin component: CAO, mocE.
* 5-Hydroxyindoleacetaldehyde <=> 5-Hydroxyindoleacetate. 5-Hydroxyindoleacetaldehyde + NAD+ + H2O <=> 5-Hydroxyindoleacetate + H+ + NADH (R04903, EC 1.2.1.3). Catalysed by aldehyde dehydrogenase (NAD+): LPU83_pLPU83c0179, LPU83_pLPU83d0719, LPU83_pLPU83d0736, LPU83_pLPU83d1679.
* 5-Hydroxykynurenamine <=> 4,6-Dihydroxyquinoline. 5-Hydroxykynurenamine + H2O + Oxygen <=> 4,6-Dihydroxyquinoline + Ammonia + Hydrogen peroxide + H2O (R04908, EC 1.4.3.4). Catalysed by monoamine oxidase: LPU83_pLPU83c0448.
* L-Selenocystathionine <=> Selenohomocysteine. L-Selenocystathionine + H2O <=> Selenohomocysteine + Ammonia + Pyruvate (R04941, EC 4.4.1.13). Catalysed by cysteine-S-conjugate beta-lyase: metC.
* Selenohomocysteine <=> L-Selenomethionine. Selenohomocysteine + 5-Methyltetrahydropteroyltri-L-glutamate <=> L-Selenomethionine + Tetrahydropteroyltri-L-glutamate (R09365, EC 2.1.1.13). Catalysed by 5-methyltetrahydrofolate--homocysteine methyltransferase: metH.
* L-Selenomethionine <=> Methaneselenol. L-Selenomethionine + H2O <=> Methaneselenol + Ammonia + 2-Oxobutanoate (R04770, EC 4.4.1.11). Catalysed by methionine-gamma-lyase: mdeA.
* L-Selenomethionine <=> Selenomethionyl-tRNA(Met). ATP + L-Selenomethionine + tRNA(Met) <=> AMP + Diphosphate + Selenomethionyl-tRNA(Met) (R04773, EC 6.1.1.10). Catalysed by methionyl-tRNA synthetase: metG (LPU83_2485), metS (LPU83_pLPU83d1150).
* GA2 <=> Lactosylceramide. GA2 + H2O <=> Lactosylceramide + N-Acetyl-D-galactosamine (R03492, EC 3.2.1.52). Catalysed by hexosaminidase: LPU83_pLPU83d0035, LPU83_pLPU83d1834.
* 2',3'-Cyclic GMP <=> Guanosine 3'-phosphate. 2',3'-Cyclic GMP + H2O <=> Guanosine 3'-phosphate (R05135, EC 3.1.4.16). Catalysed by 2',3'-cyclic-nucleotide 2'-phosphodiesterase / 3'-nucleotidase: cpdB; 2',3'-cyclic-nucleotide 2'-phosphodiesterase: LPU83_3439.
* Guanosine 3'-phosphate <=> Guanosine. Guanosine 3'-phosphate + H2O <=> Guanosine + Orthophosphate (R02148, EC 3.1.3.6). Catalysed by 2',3'-cyclic-nucleotide 2'-phosphodiesterase / 3'-nucleotidase: cpdB; 5'/3'-nucleotidase: surE.
* trans-3-Chloroacrylic acid <=> trans-3-Chloroallyl aldehyde. trans-3-Chloroallyl aldehyde + H2O <=> trans-3-Chloroacrylic acid + 2 H+ (R05237, EC 1.2.1.3). Catalysed by aldehyde dehydrogenase (NAD+): LPU83_pLPU83c0179, LPU83_pLPU83d0719, LPU83_pLPU83d0736, LPU83_pLPU83d1679.
* trans-3-Chloroallyl aldehyde <=> trans-3-Chloro-2-propene-1-ol. trans-3-Chloro-2-propene-1-ol + NAD+ <=> trans-3-Chloroallyl aldehyde + NADH + H+ (R05233, EC 1.1.1.1). Catalysed by alcohol dehydrogenase: LPU83_1180; S-(hydroxymethyl)glutathione dehydrogenase / alcohol dehydrogenase: adhC, adhI; alcohol dehydrogenase, propanol-preferring: adh3.
* cis-3-Chloroacrylic acid <=> cis-3-Chloroallyl aldehyde. cis-3-Chloroallyl aldehyde + H2O <=> cis-3-Chloroacrylic acid + 2 H+ (R05238, EC 1.2.1.3). Catalysed by aldehyde dehydrogenase (NAD+): LPU83_pLPU83c0179, LPU83_pLPU83d0719, LPU83_pLPU83d0736, LPU83_pLPU83d1679.
* cis-3-Chloroallyl aldehyde <=> cis-3-Chloro-2-propene-1-ol. cis-3-Chloro-2-propene-1-ol + NAD+ <=> cis-3-Chloroallyl aldehyde + NADH + H+ (R05234, EC 1.1.1.1). Catalysed by alcohol dehydrogenase: LPU83_1180; S-(hydroxymethyl)glutathione dehydrogenase / alcohol dehydrogenase: adhC, adhI; alcohol dehydrogenase, propanol-preferring: adh3.
* Chloroacetic acid <=> Chloroacetaldehyde. Chloroacetaldehyde + NAD+ + H2O <=> Chloroacetic acid + NADH + H+ (R05286, EC 1.2.1.3). Catalysed by aldehyde dehydrogenase (NAD+): LPU83_pLPU83c0179, LPU83_pLPU83d0719, LPU83_pLPU83d0736, LPU83_pLPU83d1679.
* Chloroacetic acid <=> Glycolate. Chloroacetic acid + H2O <=> Glycolate + Hydrochloric acid (R05287, EC 3.8.1.2, 3.8.1.3). Catalysed by 2-haloacid dehalogenase: LPU83_pLPU83d0729; haloacetate dehalogenase: deh (LPU83_pLPU83c0450), LPU83_pLPU83d1033, LPU83_pLPU83d1210.
* 2-Chloromaleylacetate <=> 2-Maleylacetate. 2-Chloromaleylacetate + NADH <=> 2-Maleylacetate + NAD+ + Cl- (R05355, EC 1.3.1.32). Catalysed by maleylacetate reductase: LPU83_3299.
* cis-2-Chloro-4-carboxymethylenebut-2-en-1,4-olide <=> 2-Chloromaleylacetate. cis-2-Chloro-4-carboxymethylenebut-2-en-1,4-olide + H2O <=> 2-Chloromaleylacetate (R05511, EC 3.1.1.45). Catalysed by carboxymethylenebutenolidase: dlhH.
* 4-Chlorophenol <=> 4-Chlorocatechol. 4-Chlorophenol + Oxygen + NADPH + H+ <=> 4-Chlorocatechol + NADP+ + H2O (R05441, EC 1.14.13.20). Catalysed by 2,4-dichlorophenol 6-monooxygenase: tfdB (LPU83_3293).
* 4-Chlorocatechol <=> 5-Chloro-2-hydroxymuconic semialdehyde. 4-Chlorocatechol + Oxygen <=> 5-Chloro-2-hydroxymuconic semialdehyde (R05406, EC 1.13.11.2). Catalysed by catechol 2,3-dioxygenase: LPU83_1216.
* Hydroxyatrazine <=> N-Isopropylammelide. Hydroxyatrazine + H2O <=> N-Isopropylammelide + Ethylamine (R05559, EC 3.5.4.43). Catalysed by hydroxydechloroatrazine ethylaminohydrolase: atzB (LPU83_pLPU83d0291).
* Cyanuric acid <=> 1-Carboxybiuret. Cyanuric acid + H2O <=> 1-Carboxybiuret (R12332, EC 3.5.2.15). Catalysed by cyanuric acid amidohydrolase: atzD (LPU83_pLPU83c0721).
* Biuret <=> Urea-1-carboxylate. Biuret + H2O <=> Urea-1-carboxylate + Ammonia (R05563, EC 3.5.1.84). Catalysed by biuret amidohydrolase: LPU83_pLPU83c0723.
* Cobalt-precorrin 3 <=> Cobalt-precorrin 4. Cobalt-precorrin 3 + S-Adenosyl-L-methionine <=> Cobalt-precorrin 4 + S-Adenosyl-L-homocysteine (R05809, EC 2.1.1.131). Catalysed by precorrin-3B C17-methyltransferase / cobalt-factor III methyltransferase: cobJ.
* L-Allothreonine <=> Glycine. L-Allothreonine <=> Glycine + Acetaldehyde (R06171, EC 4.1.2.48). Catalysed by threonine aldolase: ltaE.
* (R,R)-Tartaric acid <=> 2-Hydroxy-3-oxosuccinate. (R,R)-Tartaric acid + NAD+ <=> 2-Hydroxy-3-oxosuccinate + NADH + H+ (R06180, EC 1.1.1.93). Catalysed by tartrate dehydrogenase/decarboxylase / D-malate dehydrogenase: ycsA, ttuC.
* 4-Fluorocatechol <=> 3-Fluoro-cis,cis-muconate. 4-Fluorocatechol + Oxygen <=> 3-Fluoro-cis,cis-muconate (R08115, EC 1.13.11.1). Catalysed by catechol 1,2-dioxygenase: LPU83_pLPU83c0417.
* 4-Fluoromuconolactone <=> 2-Maleylacetate. 4-Fluoromuconolactone + H2O <=> 2-Maleylacetate + Hydrofluoric acid (R08121, EC 3.1.1.45). Catalysed by carboxymethylenebutenolidase: dlhH.
* 1D-chiro-Inositol <=> 1-Keto-D-chiro-inositol. 1D-chiro-Inositol + NAD+ <=> 1-Keto-D-chiro-inositol + NADH + H+ (R09951, EC 1.1.1.369). Catalysed by myo-inositol 2-dehydrogenase / D-chiro-inositol 1-dehydrogenase: iolG, idhA.
* 1-Keto-D-chiro-inositol <=> 2,4,6/3,5-Pentahydroxycyclohexanone (R09952, EC 5.3.99.11). Catalysed by 2-keto-myo-inositol isomerase: LPU83_pLPU83d0180.
* Linamarin <=> Acetone cyanohydrin. Linamarin + H2O <=> Acetone cyanohydrin + beta-D-Glucose (R10040, EC 3.2.1.21). Catalysed by beta-glucosidase: bgl.
* Biotin sulfoxide <=> Biotin. Biotin sulfoxide + NADPH + H+ <=> Biotin + NADP+ + H2O (R10127, EC 1.-.-.-). Catalysed by biotin/methionine sulfoxide reductase: dmsA (LPU83_pLPU83d0463).
* 2-Dehydro-3-deoxy-L-fuconate <=> 2,4-Diketo-3-deoxy-L-fuconate. 2-Dehydro-3-deoxy-L-fuconate + NAD+ <=> 2,4-Diketo-3-deoxy-L-fuconate + NADH + H+ (R10690, EC 1.1.1.434). Catalysed by 2-dehydro-3-deoxy-L-fuconate 4-dehydrogenase: LPU83_3700.
* (S)-2-Aminobutanoate <=> 2-Oxobutanoate. (S)-2-Aminobutanoate + 2-Oxoglutarate <=> 2-Oxobutanoate + L-Glutamate (R10991, EC 2.6.1.42). Catalysed by branched-chain amino acid aminotransferase: ilvE, LPU83_2905.
* (S)-2-Aminobutanoate <=> gamma-L-Glutamyl-L-2-aminobutyrate. ATP + L-Glutamate + (S)-2-Aminobutanoate <=> ADP + Orthophosphate + gamma-L-Glutamyl-L-2-aminobutyrate (R10993, EC 6.3.2.2). Catalysed by glutamate---cysteine ligase: gsh1.
* gamma-L-Glutamyl-L-2-aminobutyrate <=> Ophthalmate. ATP + gamma-L-Glutamyl-L-2-aminobutyrate + Glycine <=> ADP + Orthophosphate + Ophthalmate (R10994, EC 6.3.2.3). Catalysed by glutathione synthase: gshB.
* Oxamate <=> Oxalate. Oxamate + H2O <=> Oxalate + Ammonia (R11617, EC 3.5.1.126). Catalysed by oxamate amidohydrolase: ggt (LPU83_pLPU83d0395).
* H. pylori KDO2-lipid IVA <=> Stearoyl-KDO2-lipid IVA. Octadecanoyl-[acyl-carrier protein] + H. pylori KDO2-lipid IVA <=> Stearoyl-KDO2-lipid IVA + Acyl-carrier protein (R12193, EC 2.3.1.-). Catalysed by Kdo2-lipid IVA lauroyltransferase/acyltransferase: LPU83_2134.
* Acyl-[acyl-carrier protein] <=> Acyl phosphate. Acyl-[acyl-carrier protein] + Orthophosphate <=> Acyl phosphate + Acyl-carrier protein (R12240, EC 2.3.1.274). Catalysed by phosphate acyltransferase: plsX (LPU83_1478).
* Daidzin <=> Daidzein. Daidzin + H2O <=> Daidzein + beta-D-Glucose (R13051, EC 3.2.1.21). Catalysed by beta-glucosidase: bgl.
* Acyl-[acyl-carrier protein] + Malonyl-[acyl-carrier protein] <=> 3-Oxoacyl-[acyl-carrier protein] + CO2 + Acyl-carrier protein (R02768, EC 2.3.1.179, 2.3.1.41). Catalysed by 3-oxoacyl-[acyl-carrier-protein] synthase I: fabB; 3-oxoacyl-[acyl-carrier-protein] synthase II: fabF, LPU83_2131, LPU83_2132.

Other genes on the map:
* LPU83_pLPU83c0085: cb-type cytochrome c oxidase subunit III [K00406]
* fbcF (LPU83_2939): ubiquinol-cytochrome c reductase iron-sulfur subunit [K00411; EC 7.1.1.8]
* fbcB (LPU83_2938): ubiquinol-cytochrome c reductase cytochrome b subunit [K00412]
* fbcC (LPU83_2937): ubiquinol-cytochrome c reductase cytochrome c1 subunit [K00413]
* LPU83_2833: putative outer membrane lipoprotein [K00424; EC 7.1.1.7]
* atpB (LPU83_0973): F0F1 ATP synthase subunit A [K02108]
* atpG1 (LPU83_0975): F-type H+-transporting ATPase subunit b [K02109]
* atpF (LPU83_0976): F0F1 ATP synthase subunit B [K02109]
* atpE (LPU83_0974): F0F1 ATP synthase subunit C [K02110]
* atpA (LPU83_3902): F0F1 ATP synthase subunit alpha [K02111; EC 7.1.2.2, 7.2.2.1]
* atpD (LPU83_3900): F0F1 ATP synthase subunit beta [K02112; EC 7.1.2.2, 7.2.2.1]
* atpH (LPU83_3903): F0F1 ATP synthase subunit delta [K02113]
* atpC (LPU83_3898): F0F1 ATP synthase subunit epsilon [K02114]
* atpG3 (LPU83_3901): F0F1 ATP synthase subunit gamma [K02115]
* ctaG (LPU83_1054): Cytochrome c oxidase assembly protein [K02258]
* ctaD (LPU83_1051): cytochrome c oxidase subunit I [K02274; EC 7.1.1.9]
* coxN (LPU83_3450): cytochrome c oxidase subunit I [K02274; EC 7.1.1.9]
* LPU83_pLPU83c0083: cytochrome c oxidase subunit I [K02274, K15408; EC 7.1.1.9, 7.1.1.9]
* ctaD (LPU83_pLPU83d0492): Cytochrome c oxidase subunit 1 [K02274; EC 7.1.1.9]
* ctaC (LPU83_1050): cytochrome c oxidase subunit II [K02275; EC 7.1.1.9]
* coxM (LPU83_3451): cytochrome c oxidase subunit II [K02275; EC 7.1.1.9]
* LPU83_pLPU83c0084: cytochrome c oxidase subunit II [K02275; EC 7.1.1.9]
* ctaE (LPU83_1055): cytochrome c oxidase subunit III [K02276; EC 7.1.1.9]
* coxP (LPU83_3448): cytochrome c oxidase subunit III [K02276; EC 7.1.1.9]
* coxO (LPU83_3449): cytochrome c oxidase subunit III [K02276; EC 7.1.1.9]
* LPU83_pLPU83c0082: putative cytochrome c oxidase subunit III protein [K02276; EC 7.1.1.9]
* LPU83_3447: hypothetical protein [K02277; EC 7.1.1.9]
* cyoC (LPU83_pLPU83d0141): Cytochrome o ubiquinol oxidase subunit 3 [K02299]
* LPU83_pLPU83d0142: cytochrome o ubiquinol oxidase subunit IV [K02300]
* fucU (LPU83_0535): L-fucose mutarotase [K02431; EC 5.1.3.29]
* LPU83_0569: L-fucose mutarotase [K02431; EC 5.1.3.29]
* LPU83_pLPU83d0502: hypothetical protein [K02638]
* LPU83_pLPU83d1459: lipid A core-O-antigen ligase-like enyme [K02847; EC 2.4.99.26]
* penA (LPU83_2740): cell division protein FtsI (penicillin-binding protein 3) [K03587; EC 3.4.16.4]
* mtgA (LPU83_4089): monofunctional biosynthetic peptidoglycan transglycosylase [K03814; EC 2.4.99.28]
* ndh (LPU83_2652): NADH dehydrogenase [K03885; EC 1.6.5.9]
* LPU83_pLPU83d0941: NADH dehydrogenase, FAD-containing subunit [K03885; EC 1.6.5.9]
* ndh (LPU83_pLPU83d0942): NADH dehydrogenase [K03885; EC 1.6.5.9]
* pbpC (LPU83_0302): putative penicillin binding protein [K05366; EC 2.4.99.28, 3.4.16.4]
* pbp (LPU83_1246): penicillin-binding protein 1A [K05366; EC 2.4.99.28, 3.4.16.4]
* mrcA (LPU83_1500): penicillin-binding protein 1A [K05366; EC 2.4.99.28, 3.4.16.4]
* mrcB (LPU83_pLPU83c0495): penicillin-binding protein, 1A family [K05366; EC 2.4.99.28, 3.4.16.4]
* LPU83_pLPU83d0202: penicillin-binding protein 1C [K05367; EC 2.4.99.28]
* dacF1 (LPU83_1045): D-alanyl-D-alanine carboxypeptidase (penicillin-binding protein 5/6) [K07258; EC 3.4.16.4]
* dacF3 (LPU83_2387): D-alanyl-D-alanine carboxypeptidase [K07258; EC 3.4.16.4]
* dac (LPU83_2489): D-alanyl-D-alanine carboxypeptidase (penicillin-binding protein 5/6) [K07258; EC 3.4.16.4]
* cycM (LPU83_0113): cytochrome-c protein [K08738]
* LPU83_3452: Cytochrome c [K08738]
* LPU83_pLPU83d0487: hypothetical protein [K08738]
* LPU83_2791: hypothetical protein [K18479; EC 5.3.1.31]
* LPU83_pLPU83c0775: isopenicillin-N N-acyltransferase [K19200]

The pathway described above: Metabolic pathways - Rhizobium favelukesii
KEGG pathway rhl01100

Modules complete in this genome:
* Valine/isoleucine biosynthesis, pyruvate => valine / 2-oxobutanoate => isoleucine (M00019)
* Serine biosynthesis, glycerate-3P => serine (M00020)
* Cysteine biosynthesis, serine => cysteine (M00021)
* Shikimate pathway, phosphoenolpyruvate + erythrose-4P => chorismate (M00022)
* Tryptophan biosynthesis, chorismate => tryptophan (M00023)
* Tetrahydrofolate biosynthesis, GTP => THF (M00126)
* Histidine biosynthesis, PRPP => histidine (M00026)
* Ornithine biosynthesis, glutamate => ornithine (M00028)
* Pyrimidine degradation, uracil => beta-alanine, thymine => 3-aminoisobutanoate (M00046)
* De novo purine biosynthesis, PRPP + glutamine => IMP (M00048)
* Adenine ribonucleotide biosynthesis, IMP => ADP,ATP (M00049)
* Guanine ribonucleotide biosynthesis, IMP => GDP,GTP (M00050)
* Pyrimidine ribonucleotide biosynthesis, UMP => UDP/UTP,CDP/CTP (M00052)
* Polyamine biosynthesis, arginine => ornithine => putrescine (M00134)
* Deoxyribonucleotide biosynthesis, ADP/GDP/CDP/UDP => dATP/dGTP/dCTP/dUTP (M00053)
* Leucine degradation, leucine => acetoacetate + acetyl-CoA (M00036)
* beta-Oxidation, acyl-CoA synthesis (M00086)
* Glucuronate degradation, glucuronate => pyruvate + glyceraldehyde-3P (M00061)
* C1-unit interconversion, prokaryotes (M00140)
* Cytochrome bd ubiquinol oxidase (M00153)
* Histidine degradation, histidine => N-formiminoglutamate => glutamate (M00045)
* NADH:quinone oxidoreductase, prokaryotes (M00144)
* Succinate dehydrogenase, prokaryotes (M00149)
* Citrate cycle, first carbon oxidation, oxaloacetate => 2-oxoglutarate (M00010)
* Citrate cycle, second carbon oxidation, 2-oxoglutarate => oxaloacetate (M00011)
* Glyoxylate cycle (M00012)
* Glycolysis, core module involving three-carbon compounds (M00002)
* Pentose phosphate pathway (Pentose phosphate cycle) (M00004)
* PRPP biosynthesis, ribose-5P => PRPP (M00005)
* Pentose phosphate pathway, oxidative phase, glucose-6P => ribulose-5P (M00006)
* NAD biosynthesis, aspartate => quinolinate => NAD (M00115)
* Glutathione biosynthesis, glutamate => glutathione (M00118)
* Pentose phosphate pathway, non-oxidative phase, fructose-6P => ribose-5P (M00007)
* Entner-Doudoroff pathway, glucose-6P => glyceraldehyde-3P + pyruvate (M00008)
* Citrate cycle (TCA cycle, Krebs cycle) (M00009)
* Proline biosynthesis, glutamate => proline (M00015)
* Lysine biosynthesis, succinyl-DAP pathway, aspartate => lysine (M00016)
* Threonine biosynthesis, aspartate => homoserine => threonine (M00018)
* Coenzyme A biosynthesis, pantothenate => CoA (M00120)
* Biotin biosynthesis, pimeloyl-ACP/CoA => biotin (M00123)
* Propanoyl-CoA metabolism, propanoyl-CoA => succinyl-CoA (M00741)
* Cytochrome bc1 complex respiratory unit (M00151)
* Cytochrome c oxidase, prokaryotes (M00155)
* UDP-Glc biosynthesis, Glc => UDP-Glc (M00549)
* Galactonate degradation, De Ley-Doudoroff pathway, galactonate => glycerate-3P (M00552)
* Betaine biosynthesis, choline => betaine (M00555)
* Glycine cleavage system (M00621)
* Cytochrome o ubiquinol oxidase (M00417)
* Assimilatory nitrate reduction, nitrate => ammonia (M00531)
* Trehalose biosynthesis, D-glucose-1P => trehalose (M00565)
* Isoleucine biosynthesis, threonine => 2-oxobutanoate => isoleucine (M00570)
* F-type ATPase, prokaryotes and chloroplasts (M00157)
* Leucine biosynthesis, 2-oxoisovalerate => 2-oxoisocaproate (M00432)
* Fatty acid biosynthesis, initiation (M00082)
* Fatty acid biosynthesis, elongation (M00083)
* Pyruvate oxidation, pyruvate => acetyl-CoA (M00307)
* Phosphatidylcholine (PC) biosynthesis, PE => PC (M00091)
* Phosphatidylethanolamine (PE) biosynthesis, PA => PS => PE (M00093)
* CAM (Crassulacean acid metabolism), light (M00169)
* Arginine biosynthesis, ornithine => arginine (M00844)
* dTDP-L-Rha biosynthesis, Glc-1P => dTDP-L-Rha (M00793)
* Glycogen biosynthesis, glucose-1P => glycogen/starch (M00854)
* Lipoic acid biosynthesis, plants and bacteria, octanoyl-ACP => dihydrolipoyl-E2/H (M00881)
* Molybdenum cofactor biosynthesis, GTP => molybdenum cofactor (M00880)
* Pyrimidine deoxyribonucleotide biosynthesis, UDP => dTTP (M00938)
* Betaine degradation, bacteria, betaine => pyruvate (M00975)
* Proline degradation, proline => glutamate (M00970)
* Guanine ribonucleotide degradation, GMP => Urate (M00959)
* Cobalamin biosynthesis, aerobic, uroporphyrinogen III => precorrin 2 => cobyrinate a,c-diamide (M00925)
* UDP-GlcNAc biosynthesis, prokaryotes, Fru-6P => UDP-GlcNAc (M00909)
* Adenine ribonucleotide degradation, AMP => Urate (M00958)
* Ectoine degradation, ectoine => aspartate (M00919)
* Thiamine salvage pathway, HMP/HET => TMP (M00899)
* UDP-MurNAc biosynthesis, Fru-6P => UDP-MurNAc (M00995)
* PreQ1 biosynthesis, GTP => 7-Aminomethyl-7-deazaguanine (M00988)
* UDP-Xyl/L-Ara biosynthesis, UDP-Glc => UDP-Xyl => UDP-L-Ala (M00997)
* UDP-GlcA/GalA biosynthesis, UDP-Glc => UDP-GlcA => UDP-GalA (M00999)
* UDP-Galf biosynthesis, UDP-Glc => UDP-Galf (M01004)
* GDP-Man biosynthesis, Fru-6P => GDP-Man (M01000)
